metaCycRxns (SysBioChalmers/RAVEN): L-ascorbate degradation IV
Organism: an organism or community that the file does not name
5 reactions.

reaction | equation | compartment | EC | gene rule | PMID
RXN-12108 | L-Ascorbate + H2O <-> L-Sorbosonate | several | - | - | -
L-idonate 2-dehydrogenase | L-Sorbosonate + NADPH + H+ -> L-Idonate + NADP | several | - | - | 10427017
L-Idonate:NAD oxidoreductase | L-Idonate + NAD -> 5-Dehydrogluconate + NADH + H+ | several | 1.1.1.366 | - | 9658018
RXN-12109 | 5-Dehydrogluconate -> L-threo-tetruronate + Glycolaldehyde | several | - | - | -
RXN-12110 | L-threo-tetruronate -> Tartrate | several | - | - | -